Transport, extracellular in Cutibacterium acnes J165 (part 2 of 3)
Subsystem of AGORA2 Cutibacterium acnes J165, a genome-scale metabolic model of Cutibacterium acnes J165, version 2.01. It holds 462 reactions and 119 genes.

155. L-cysteine reversible transport via proton symport
   L-cysteine [extracellular space] + H+ [extracellular space] <-> L-cysteine [cytosol] + H+ [cytosol]

156. transport of D-Glucuronate Deaminated Amiodarone Glucuronide (M14)
   Deaminated Amiodarone Glucuronide (M14) [extracellular space] -> Deaminated Amiodarone Glucuronide (M14) [cytosol]
   Genes: 679195.3.783_58.peg

157. beta-glucuronidase reaction product export Deaminated Amiodarone (M5)
   Deaminated Amiodarone (M5) [cytosol] -> Deaminated Amiodarone (M5) [extracellular space]

158. D-Alanine Transport via Proton Symport
   D-alanine [extracellular space] + H+ [extracellular space] <-> D-alanine [cytosol] + H+ [cytosol]
   Genes: (HMPREF9207_RS03270 or HMPREF9207_RS07425 or HMPREF9207_RS10535 or HMPREF9207_RS07430) or HMPREF9207_RS06130 or ((HMPREF9207_RS10535 or HMPREF9207_RS07430 or HMPREF9207_RS03270 or HMPREF9207_RS07425) and unknown gene)

159. transport of D-Glucuronate Diclofenac Acyl Glucuronide
   Diclofenac Acyl Glucuronide [extracellular space] -> Diclofenac Acyl Glucuronide [cytosol]
   Genes: 679195.3.783_58.peg

160. beta-glucuronidase reaction product export Diclofenac
   Diclofenac [cytosol] -> Diclofenac [extracellular space]

161. transport of D-Glucuronate Di-N-Desethylamiodarone Glucuronide Conjugate (DDEA_Glc)
   Di-N-Desethylamiodarone Glucuronide Conjugate (DDEA_Glc) [extracellular space] -> Di-N-Desethylamiodarone Glucuronide Conjugate (DDEA_Glc) [cytosol]
   Genes: 679195.3.783_58.peg

162. beta-glucuronidase reaction product export Di-N-Desethylamiodarone (DDEA)
   Di-N-Desethylamiodarone (DDEA) [cytosol] -> Di-N-Desethylamiodarone (DDEA) [extracellular space]

163. transport of D-Glucuronate Desmethylastemozole Glucuronide
   Desmethylastemozole Glucuronide [extracellular space] -> Desmethylastemozole Glucuronide [cytosol]
   Genes: 679195.3.783_58.peg

164. beta-glucuronidase reaction product export Desmethylastemizole
   Desmethylastemizole [cytosol] -> Desmethylastemizole [extracellular space]

165. Gemcitabine (2,2-difluorodeoxycytidine) Purine nucleoside ABC transporter
   ATP [cytosol] + Gemcitabine [extracellular space] + H2O [cytosol] -> ADP [cytosol] + Gemcitabine [cytosol] + H+ [cytosol] + phosphate [cytosol]

166. 2,2-Difluorodeoxyuridine export
   2,2-Difluorodeoxyuridine [cytosol] -> 2,2-Difluorodeoxyuridine [extracellular space]

167. transport of D-Glucuronate Digoxin 16-Glucuronide
   Digoxin 16-Glucuronide [extracellular space] -> Digoxin 16-Glucuronide [cytosol]
   Genes: 679195.3.783_58.peg

168. beta-glucuronidase reaction product export Digoxin
   Digoxin [cytosol] -> Digoxin [extracellular space]

169. transport of D-Glucuronate Deleobuvir Glucuronide
   Deleobuvir Glucuronide [extracellular space] -> Deleobuvir Glucuronide [cytosol]
   Genes: 679195.3.783_58.peg

170. beta-glucuronidase reaction product export Deleobuvir
   Deleobuvir [cytosol] -> Deleobuvir [extracellular space]

171. beta-glucuronidase reaction product export 5-O-Desmethyl Donepezil
   5-O-Desmethyl Donepezil [cytosol] -> 5-O-Desmethyl Donepezil [extracellular space]

172. beta-glucuronidase reaction product export 6-O-Desmethyldonepezil
   6-O-Desmethyldonepezil [cytosol] -> 6-O-Desmethyldonepezil [extracellular space]

173. transport of D-Glucuronate Donepezil Metabolite M11
   Donepezil Metabolite M11 [extracellular space] -> Donepezil Metabolite M11 [cytosol]
   Genes: 679195.3.783_58.peg

174. transport of D-Glucuronate Donepezil Metabolite M12
   Donepezil Metabolite M12 [extracellular space] -> Donepezil Metabolite M12 [cytosol]
   Genes: 679195.3.783_58.peg

175. transport of D-Glucuronate Donepezil Metabolite M13
   Donepezil Metabolite M13 [extracellular space] -> Donepezil Metabolite M13 [cytosol]
   Genes: 679195.3.783_58.peg

176. transport of D-Glucuronate Donepezil Metabolite M14
   Donepezil Metabolite M14 [extracellular space] -> Donepezil Metabolite M14 [cytosol]
   Genes: 679195.3.783_58.peg

177. beta-glucuronidase reaction product export Donepezil Metabolite M9
   Donepezil Metabolite M9 [cytosol] -> Donepezil Metabolite M9 [extracellular space]

178. transport of D-Glucuronate Etravarine Dihydroxylated Glucuronide
   Etravarine Dihydroxylated Glucuronide [extracellular space] -> Etravarine Dihydroxylated Glucuronide [cytosol]
   Genes: 679195.3.783_58.peg

179. beta-glucuronidase reaction product export Etravarine Dihydroxylated (M4  M5  M6)
   Etravarine Dihydroxylated (M4, M5, M6) [cytosol] -> Etravarine Dihydroxylated (M4, M5, M6) [extracellular space]

180. transport of D-Glucuronate Dihydroxyvoriconazole Glucuronide
   Dihydroxyvoriconazole Glucuronide [extracellular space] -> Dihydroxyvoriconazole Glucuronide [cytosol]
   Genes: 679195.3.783_58.peg

181. beta-glucuronidase reaction product export Dihydroxyvoriconazole
   Dihydroxyvoriconazole [cytosol] -> Dihydroxyvoriconazole [extracellular space]

182. Deoxyribose transport via ABC system
   ATP [cytosol] + 2-deoxy-D-ribose [extracellular space] + H2O [cytosol] -> ADP [cytosol] + 2-deoxy-D-ribose [cytosol] + H+ [cytosol] + phosphate [cytosol]
   Genes: HMPREF9207_RS07040 and HMPREF9207_RS07050 and HMPREF9207_RS07030 and HMPREF9207_RS07045

183. d_Serine transport via proton symport
   H+ [extracellular space] + D-serine [extracellular space] <-> H+ [cytosol] + D-serine [cytosol]
   Genes: HMPREF9207_RS07430 or HMPREF9207_RS10535 or HMPREF9207_RS07425 or HMPREF9207_RS03270

184. transport of D-Glucuronate Dextrorphan O-Glucuronide
   Dextrorphan O-Glucuronide [extracellular space] -> Dextrorphan O-Glucuronide [cytosol]
   Genes: 679195.3.783_58.peg

185. beta-glucuronidase reaction product export Dextrorphan
   Dextrorphan [cytosol] -> Dextrorphan [extracellular space]

186. D-Lactate Transport via Proton Symport
   H+ [extracellular space] + D-lactate [extracellular space] <-> H+ [cytosol] + D-lactate [cytosol]

187. transport of D-Glucuronate Efavirenz Glucuronide
   Efavirenz Glucuronide [extracellular space] -> Efavirenz Glucuronide [cytosol]
   Genes: 679195.3.783_58.peg

188. beta-glucuronidase reaction product export Efavirenz
   Efavirenz [cytosol] -> Efavirenz [extracellular space]

189. transport of D-Glucuronate Eltrombopag Glucuronide (M2)
   Eltrombopag Glucuronide (M2) [extracellular space] -> Eltrombopag Glucuronide (M2) [cytosol]
   Genes: 679195.3.783_58.peg

190. transport of D-Glucuronate Eltrombopag M3 (Glucuronide Conjugate)
   Eltrombopag M3 (Glucuronide Conjugate) [extracellular space] -> Eltrombopag M3 (Glucuronide Conjugate) [cytosol]
   Genes: 679195.3.783_58.peg

191. transport of D-Glucuronate Eltrombopag M4 (Glucuronide Conjugate)
   Eltrombopag M4 (Glucuronide Conjugate) [extracellular space] -> Eltrombopag M4 (Glucuronide Conjugate) [cytosol]
   Genes: 679195.3.783_58.peg

192. beta-glucuronidase reaction product export Eltrombopag
   Eltrombopag [cytosol] -> Eltrombopag [extracellular space]

193. beta-glucuronidase reaction product export estradiol
   Estradiol c [cytosol] -> Estradiol c [extracellular space]

194. Transport of estradiol-17-glucuronide
   17beta-estradiol 3-glucosiduronic acid [extracellular space] -> 17beta-estradiol 3-glucosiduronic acid [cytosol]
   Genes: 679195.3.783_58.peg

195. beta-glucuronidase reaction product export estriol
   Estriol c [cytosol] -> Estriol c [extracellular space]

196. beta-glucuronidase reaction product export estrone
   Estrone cytosol [cytosol] -> Estrone cytosol [extracellular space]

197. Transport of Estrone-3-glucuronide
   estrone 3-glucosiduronic acid [extracellular space] -> estrone 3-glucosiduronic acid [cytosol]
   Genes: 679195.3.783_58.peg

198. transport of D-Glucuronate Ezetimibe Glucuronide
   Ezetimibe Glucuronide [extracellular space] -> Ezetimibe Glucuronide [cytosol]
   Genes: 679195.3.783_58.peg

199. beta-glucuronidase reaction product export Ezetimibe
   Ezetimibe [cytosol] -> Ezetimibe [extracellular space]

200. iron (II) transport via ABC system
   ATP [cytosol] + Fe2+ [extracellular space] + H2O [cytosol] -> ADP [cytosol] + Fe2+ [cytosol] + H+ [cytosol] + phosphate [cytosol]
   Genes: HMPREF9207_RS05265

201. iron (III) transport via ABC system, EC 3.6.3.30
   ATP [cytosol] + Fe3+ [extracellular space] + H2O [cytosol] -> ADP [cytosol] + Fe3+ [cytosol] + H+ [cytosol] + phosphate [cytosol]

202. iron (III) dicitrate transport via ABC system
   ATP [cytosol] + 2 Citrate [extracellular space] + Fe3+ [extracellular space] + H2O [cytosol] -> ADP [cytosol] + 2 Citrate [cytosol] + Fe3+ [cytosol] + H+ [cytosol] + phosphate [cytosol]
   Genes: HMPREF9207_RS06095 or HMPREF9207_RS09750

203. formate transport via diffusion
   Formate [extracellular space] <-> Formate [cytosol]

204. D-fructose transport via PEP:Pyr PTS
   D-Fructose [extracellular space] + Phosphoenolpyruvate [cytosol] -> D-Fructose 1-phosphate [cytosol] + Pyruvate [cytosol]
   Genes: HMPREF9207_RS06465 and HMPREF9207_RS00115 and HMPREF9207_RS06465 and unknown gene and (HMPREF9207_RS03790 or HMPREF9207_RS06465)

205. transport of D-Glucuronate fluvstatin-glucuronide
   fluvstatin-glucuronide [extracellular space] -> fluvstatin-glucuronide [cytosol]
   Genes: 679195.3.783_58.peg

206. transport of D-Glucuronate des-isopropyl-dihydro-fluvastatin-tetranor-glucuronide
   des-isopropyl-dihydro-fluvastatin-tetranor-glucuronide [extracellular space] -> des-isopropyl-dihydro-fluvastatin-tetranor-glucuronide [cytosol]
   Genes: 679195.3.783_58.peg

207. beta-glucuronidase reaction product export des-isopropyl-dihydro-fluvastatin-tetranor
   des-isopropyl-dihydro-fluvastatin-tetranor [cytosol] -> des-isopropyl-dihydro-fluvastatin-tetranor [extracellular space]

208. beta-glucuronidase reaction product export fluvastatin
   fluvastatin [cytosol] -> fluvastatin [extracellular space]

209. Galactitol transport via PEP:Pyr PTS
   galactitol [extracellular space] + Phosphoenolpyruvate [cytosol] -> Galactitol 1-phosphate [cytosol] + Pyruvate [cytosol]
   Genes: unknown gene and (HMPREF9207_RS00095 or HMPREF9207_RS00045) and HMPREF9207_RS07015 and (HMPREF9207_RS00050 or HMPREF9207_RS07020) and HMPREF9207_RS00115

210. D-galactose transport via ABC system, EC 3.6.3.17
   ATP [cytosol] + D-Galactose [extracellular space] + H2O [cytosol] -> ADP [cytosol] + D-Galactose [cytosol] + H+ [cytosol] + phosphate [cytosol]

211. Galactose Transport (Uniport)
   D-Galactose [extracellular space] <-> D-Galactose [cytosol]

212. D-Galactose Transport via Proton Symport
   D-Galactose [extracellular space] + 2 H+ [extracellular space] -> D-Galactose [cytosol] + 2 H+ [cytosol]
   Genes: HMPREF9207_RS02095

213. D-glucosamine transport via PEP:Pyr PTS
   D-Glucosamine [extracellular space] + Phosphoenolpyruvate [cytosol] -> D-Glucosamine 6-phosphate [cytosol] + Pyruvate [cytosol]
   Genes: HMPREF9207_RS00115 and unknown gene

214. Glycoaldehydye reversible transport
   glycolaldehyde [extracellular space] <-> glycolaldehyde [cytosol]

215. transport of D-Glucuronate glucuronide-conjugate of 3-methoxy-acetaminophen
   glucuronide-conjugate of 3-methoxy-acetaminophen [extracellular space] -> glucuronide-conjugate of 3-methoxy-acetaminophen [cytosol]
   Genes: 679195.3.783_58.peg

216. glucuronate transport in via proton symport
   D-glucuronate [extracellular space] + H+ [extracellular space] <-> D-glucuronate [cytosol] + H+ [cytosol]

217. D-glucose transport via PEP:Pyr PTS
   D-glucose [extracellular space] + Phosphoenolpyruvate [cytosol] -> D-Glucose 6-phosphate [cytosol] + Pyruvate [cytosol]
   Genes: (unknown gene and HMPREF9207_RS00350 and unknown gene) or (HMPREF9207_RS00350 and unknown gene and HMPREF9207_RS00115 and unknown genes

218. D-glucose transport in via proton symport
   D-glucose [extracellular space] + H+ [extracellular space] -> D-glucose [cytosol] + H+ [cytosol]
   Genes: HMPREF9207_RS02095

219. transport of D-Glucuronate Galantamine Glucuronide
   Galantamine Glucuronide [extracellular space] -> Galantamine Glucuronide [cytosol]
   Genes: 679195.3.783_58.peg

220. beta-glucuronidase reaction product export Galantamine
   Galantamine [cytosol] -> Galantamine [extracellular space]

221. Glycyl-L-asparagine transport via ABC system
   ATP [cytosol] + Glycyl-L-asparagine [extracellular space] + H2O [cytosol] -> ADP [cytosol] + Glycyl-L-asparagine [cytosol] + H+ [cytosol] + phosphate [cytosol]
   Genes: HMPREF9207_RS04415 or (HMPREF9207_RS01835 or HMPREF9207_RS04420) or HMPREF9207_RS01685 or HMPREF9207_RS04435

222. Glycyl-L-aspartate transport via ABC system
   ATP [cytosol] + Glycyl-L-aspartate [extracellular space] + H2O [cytosol] -> ADP [cytosol] + Glycyl-L-aspartate [cytosol] + H+ [cytosol] + phosphate [cytosol]
   Genes: HMPREF9207_RS04415 or (HMPREF9207_RS01835 or HMPREF9207_RS04420) or HMPREF9207_RS01685 or HMPREF9207_RS04435

223. Glycine betaine transport via ABC system
   ATP [cytosol] + glycine betaine [extracellular space] + H2O [cytosol] -> ADP [cytosol] + glycine betaine [cytosol] + H+ [cytosol] + phosphate [cytosol]
   Genes: (HMPREF9207_RS10405 or HMPREF9207_RS01605) or HMPREF9207_RS10420 or HMPREF9207_RS10415

224. sn-Glycerol 3-phosphate transport via ABC system, EC 3.6.3.20
   ATP [cytosol] + Glycerol 3-phosphate [extracellular space] + H2O [cytosol] -> ADP [cytosol] + Glycerol 3-phosphate [cytosol] + H+ [cytosol] + phosphate [cytosol]
   Genes: HMPREF9207_RS10460

225. Gly-Cys ABC transporter
   ATP [cytosol] + Gly-Cys [extracellular space] + H2O [cytosol] -> ADP [cytosol] + Gly-Cys [cytosol] + H+ [cytosol] + phosphate [cytosol]
   Genes: HMPREF9207_RS04415 or (HMPREF9207_RS01835 or HMPREF9207_RS04420) or HMPREF9207_RS01685 or HMPREF9207_RS04435

226. Glycerol Transport via Channel
   Glycerol [cytosol] <-> Glycerol [extracellular space]
   Genes: HMPREF9207_RS07325

227. Glycyl-L-glutamine transport via ABC system
   ATP [cytosol] + Glycyl-L-glutamine [extracellular space] + H2O [cytosol] -> ADP [cytosol] + Glycyl-L-glutamine [cytosol] + H+ [cytosol] + phosphate [cytosol]
   Genes: HMPREF9207_RS04415 or (HMPREF9207_RS04420 or HMPREF9207_RS01835) or HMPREF9207_RS01685 or HMPREF9207_RS04435

228. Glycyl-L-glutamate transport via ABC system
   ATP [cytosol] + Glycyl-L-glutamate [extracellular space] + H2O [cytosol] -> ADP [cytosol] + Glycyl-L-glutamate [cytosol] + H+ [cytosol] + phosphate [cytosol]
   Genes: HMPREF9207_RS04415 or (HMPREF9207_RS04420 or HMPREF9207_RS01835) or HMPREF9207_RS01685 or HMPREF9207_RS04435

229. Transport of Glycylleucine by the Apical Pept1 Amino Acid Transporters
   Glycylleucine [extracellular space] + H+ [extracellular space] -> Glycylleucine [cytosol] + H+ [cytosol]
   Genes: HMPREF9207_RS04415 or (HMPREF9207_RS01835 or HMPREF9207_RS04420) or HMPREF9207_RS01685 or HMPREF9207_RS04435

230. Glycyl-L-methionine transport via ABC system
   ATP [cytosol] + Glycyl-L-methionine [extracellular space] + H2O [cytosol] -> ADP [cytosol] + Glycyl-L-methionine [cytosol] + H+ [cytosol] + phosphate [cytosol]
   Genes: HMPREF9207_RS04415 or (HMPREF9207_RS04420 or HMPREF9207_RS01835) or HMPREF9207_RS01685 or HMPREF9207_RS04435

231. Glycyl-L-phenylalanine transport via ABC system
   ATP [cytosol] + Glycylphenylalanine [extracellular space] + H2O [cytosol] -> ADP [cytosol] + Glycylphenylalanine [cytosol] + H+ [cytosol] + phosphate [cytosol]
   Genes: HMPREF9207_RS04415 or (HMPREF9207_RS04420 or HMPREF9207_RS01835) or HMPREF9207_RS01685 or HMPREF9207_RS04435

232. Glycyl-L-proline transport via ABC system
   ATP [cytosol] + Glycylproline [extracellular space] + H2O [cytosol] -> ADP [cytosol] + Glycylproline [cytosol] + H+ [cytosol] + phosphate [cytosol]
   Genes: HMPREF9207_RS04415 or (HMPREF9207_RS04420 or HMPREF9207_RS01835) or HMPREF9207_RS01685 or HMPREF9207_RS04435

233. Glycyl-L-tyrosine transport via ABC system
   ATP [cytosol] + Glycyl-L-tyrosine [extracellular space] + H2O [cytosol] -> ADP [cytosol] + Glycyl-L-tyrosine [cytosol] + H+ [cytosol] + phosphate [cytosol]
   Genes: HMPREF9207_RS04415 or (HMPREF9207_RS01835 or HMPREF9207_RS04420) or HMPREF9207_RS01685 or HMPREF9207_RS04435

234. Glycine Reversible Transport via Proton Symport
   Glycine [extracellular space] + H+ [extracellular space] <-> Glycine [cytosol] + H+ [cytosol]
   Genes: 679195.3.1671_7.peg or 679195.3.64_7.peg or 679195.3.734_7.peg or 679195.3.735_7.peg

235. transport of D-Glucuronate Gemfibrozil 1-O-Beta-Glucuronide
   Gemfibrozil 1-O-Beta-Glucuronide [extracellular space] -> Gemfibrozil 1-O-Beta-Glucuronide [cytosol]
   Genes: 679195.3.783_58.peg

236. transport of D-Glucuronate M3 Glucuronide
   M3 Glucuronide [extracellular space] -> M3 Glucuronide [cytosol]
   Genes: 679195.3.783_58.peg

237. beta-glucuronidase reaction product export Gemfibrozil M3 (Benzoic Acid Metabolite)
   Gemfibrozil M3 (Benzoic Acid Metabolite) [cytosol] -> Gemfibrozil M3 (Benzoic Acid Metabolite) [extracellular space]

238. transport of D-Glucuronate M2 Glucuronide
   M2 Glucuronide [extracellular space] -> M2 Glucuronide [cytosol]
   Genes: 679195.3.783_58.peg

239. beta-glucuronidase reaction product export Gemfibrozil M2 (Benzyl Alcohol Metabolite)
   Gemfibrozil M2 (Benzyl Alcohol Metabolite) [cytosol] -> Gemfibrozil M2 (Benzyl Alcohol Metabolite) [extracellular space]

240. transport of D-Glucuronate M1 Glucuronide
   M1 Glucuronide [extracellular space] -> M1 Glucuronide [cytosol]
   Genes: 679195.3.783_58.peg

241. beta-glucuronidase reaction product export Gemfibrozil M1 (4-Ring Hydroxylated Metabolite)
   Gemfibrozil M1 (4-Ring Hydroxylated Metabolite) [cytosol] -> Gemfibrozil M1 (4-Ring Hydroxylated Metabolite) [extracellular space]

242. beta-glucuronidase reaction product export Gemfibrozil
   Gemfibrozil [cytosol] -> Gemfibrozil [extracellular space]

243. transport of D-Glucuronate glucuronide-thiomethyl-acetaminophen conjugate
   glucuronide-thiomethyl-acetaminophen conjugate [extracellular space] -> glucuronide-thiomethyl-acetaminophen conjugate [cytosol]
   Genes: 679195.3.783_58.peg

244. H2O Transport via Diffusion
   H2O [extracellular space] <-> H2O [cytosol]

245. Heme transport via ABC system, EC 3.6.3.41
   ATP [cytosol] + H2O [cytosol] + Protoheme [extracellular space] -> ADP [cytosol] + H+ [cytosol] + Protoheme [cytosol] + phosphate [cytosol]

246. Mercury (Hg+2) ABC transporter
   ATP [cytosol] + H2O [cytosol] + Hg2+ [cytosol] -> ADP [cytosol] + H+ [cytosol] + Hg2+ [extracellular space] + phosphate [cytosol]
   Genes: HMPREF9207_RS09600 or HMPREF9207_RS03750

247. Hydroxymethylpyrimidine transport via ABC
   4-Amino-5-hydroxymethyl-2-methylpyrimidine [extracellular space] + ATP [cytosol] + H2O [cytosol] -> 4-Amino-5-hydroxymethyl-2-methylpyrimidine [cytosol] + ADP [cytosol] + H+ [cytosol] + phosphate [cytosol]
   Genes: 679195.3.969_26.peg or 679195.3.970_29_28.peg or 679195.3.970_29_28.peg

248. transport of D-Glucuronate Hesperetin 3 7-Diglucuronide
   Hesperetin 3,7-Diglucuronide [extracellular space] -> Hesperetin 3,7-Diglucuronide [cytosol]
   Genes: 679195.3.783_58.peg

249. transport of D-Glucuronate Hesperetin 3-O-Glucuronide 7-Sulfate
   Hesperetin 3-O-Glucuronide 7-Sulfate [extracellular space] -> Hesperetin 3-O-Glucuronide 7-Sulfate [cytosol]
   Genes: 679195.3.783_58.peg

250. beta-glucuronidase reaction product export Hesperetin 3-O-Sulfate
   Hesperetin 3-O-Sulfate [cytosol] -> Hesperetin 3-O-Sulfate [extracellular space]

251. transport of D-Glucuronate Hesperetin 7-O-Glucuronide 3-Sulfate
   Hesperetin 7-O-Glucuronide 3-Sulfate [extracellular space] -> Hesperetin 7-O-Glucuronide 3-Sulfate [cytosol]
   Genes: 679195.3.783_58.peg

252. beta-glucuronidase reaction product export Hesperetin 7-O-Sulfate
   Hesperetin 7-O-Sulfate [cytosol] -> Hesperetin 7-O-Sulfate [extracellular space]

253. beta-glucuronidase reaction product export Hesperetin
   Hesperetin [cytosol] -> Hesperetin [extracellular space]

254. Hypoxanthine Transport
   Hypoxanthine [extracellular space] <-> Hypoxanthine [cytosol]
   Genes: HMPREF9207_RS02740

255. transport of D-Glucuronate ibuprofen acyl glucuronide
   ibuprofen acyl glucuronide [extracellular space] -> ibuprofen acyl glucuronide [cytosol]
   Genes: 679195.3.783_58.peg

256. beta-glucuronidase reaction product export ibuprofen-S
   ibuprofen-S [cytosol] -> ibuprofen-S [extracellular space]

257. L-isoleucine reversible transport via proton symport
   H+ [extracellular space] + L-isoleucine [extracellular space] <-> H+ [cytosol] + L-isoleucine [cytosol]
   Genes: HMPREF9207_RS04970

258. Transport of L-Isoleucine  via Sodium Symport
   L-isoleucine [extracellular space] + Sodium [extracellular space] -> L-isoleucine [cytosol] + Sodium [cytosol]
   Genes: 679195.3.1286_27.peg

259. transport of D-Glucuronate Indomethacin Glucuronide
   Indomethacin Glucuronide [extracellular space] -> Indomethacin Glucuronide [cytosol]
   Genes: 679195.3.783_58.peg

260. beta-glucuronidase reaction product export Indomethacin
   Indomethacin [cytosol] -> Indomethacin [extracellular space]

261. Indole transport via proton symport, reversible
   H+ [extracellular space] + Indole [extracellular space] <-> H+ [cytosol] + Indole [cytosol]

262. Transport of Inositol via Proton Symport, EC 2.6.1.42
   H+ [extracellular space] + myo-inositol [extracellular space] <-> H+ [cytosol] + myo-inositol [cytosol]
   Genes: HMPREF9207_RS02810

263. transport of D-Glucuronate Indanyl Glucuronide M1
   Indanyl Glucuronide M1 [extracellular space] -> Indanyl Glucuronide M1 [cytosol]
   Genes: 679195.3.783_58.peg

264. beta-glucuronidase reaction product export Indinavir
   Indinavir [cytosol] -> Indinavir [extracellular space]

265. transport of D-Glucuronate Isosorbide 5-Mononitrate 2-Beta-D-Glucuronide
   Isosorbide 5-Mononitrate 2-Beta-D-Glucuronide [extracellular space] -> Isosorbide 5-Mononitrate 2-Beta-D-Glucuronide [cytosol]
   Genes: 679195.3.783_58.peg

266. beta-glucuronidase reaction product export Isosorbide 5-Mononitrate
   Isosorbide 5-Mononitrate [cytosol] -> Isosorbide 5-Mononitrate [extracellular space]

267. transport of D-Glucuronate Ketoprofen Glucuronide
   Ketoprofen Glucuronide [extracellular space] -> Ketoprofen Glucuronide [cytosol]
   Genes: 679195.3.783_58.peg

268. beta-glucuronidase reaction product export Ketoprofen (2-(3-Benzoylphenyl)Propionic Acid)
   Ketoprofen (2-(3-Benzoylphenyl)Propionic Acid) [cytosol] -> Ketoprofen (2-(3-Benzoylphenyl)Propionic Acid) [extracellular space]

269. Lactulose transport via proton symport
   H+ [extracellular space] + Lactulose [extracellular space] <-> H+ [cytosol] + Lactulose [cytosol]

270. L-leucine reversible transport via proton symport
   H+ [extracellular space] + L-leucine [extracellular space] <-> H+ [cytosol] + L-leucine [cytosol]
   Genes: HMPREF9207_RS04970

271. Transport of L-Leucine via Sodium Symport
   L-leucine [extracellular space] + Sodium [extracellular space] -> L-leucine [cytosol] + Sodium [cytosol]
   Genes: 679195.3.1286_27.peg

272. beta-glucuronidase reaction product export Losartan-E3174/ losartan-M6
   Losartan-E3174/ losartan-M6 [cytosol] -> Losartan-E3174/ losartan-M6 [extracellular space]

273. transport of D-Glucuronate Losartan-N1-glucuronide
   Losartan-N1-glucuronide [extracellular space] -> Losartan-N1-glucuronide [cytosol]
   Genes: 679195.3.783_58.peg

274. transport of D-Glucuronate Losartan-M4 (glucuronide derivative)
   Losartan-M4 (glucuronide derivative) [extracellular space] -> Losartan-M4 (glucuronide derivative) [cytosol]
   Genes: 679195.3.783_58.peg

275. transport of D-Glucuronate Losartan-N2-glucuronide / Losartan-M7
   Losartan-N2-glucuronide / Losartan-M7 [extracellular space] -> Losartan-N2-glucuronide / Losartan-M7 [cytosol]
   Genes: 679195.3.783_58.peg

276. beta-glucuronidase reaction product export Losartan
   Losartan [cytosol] -> Losartan [extracellular space]

277. L-Lactate Reversible Transport via Proton Symport
   H+ [extracellular space] + L-lactate [extracellular space] <-> H+ [cytosol] + L-lactate [cytosol]
   Genes: HMPREF9207_RS00930

278. maltohexaose transport via ABC system
   ATP [cytosol] + H2O [cytosol] + Maltohexaose [extracellular space] -> ADP [cytosol] + H+ [cytosol] + Maltohexaose [cytosol] + phosphate [cytosol]
   Genes: (HMPREF9207_RS01255 or HMPREF9207_RS02340) or (HMPREF9207_RS10435 or HMPREF9207_RS02335 or HMPREF9207_RS01245 or HMPREF9207_RS01250) or (HMPREF9207_RS02345 or HMPREF9207_RS01260)

279. Maltotriose transport via ABC system, EC 3.6.3
   ATP [cytosol] + H2O [cytosol] + maltotriose [extracellular space] -> ADP [cytosol] + H+ [cytosol] + maltotriose [cytosol] + phosphate [cytosol]
   Genes: (HMPREF9207_RS01260 or HMPREF9207_RS02345) and (HMPREF9207_RS01245 or HMPREF9207_RS01250 or HMPREF9207_RS02335 or HMPREF9207_RS10435) and (HMPREF9207_RS01255 or HMPREF9207_RS02340) and unknown gene

280. maltose transport via ABC system, EC 3.6.3.19
   ATP [cytosol] + H2O [cytosol] + Maltose [extracellular space] -> ADP [cytosol] + H+ [cytosol] + Maltose [cytosol] + phosphate [cytosol]
   Genes: (HMPREF9207_RS02340 or HMPREF9207_RS01255) and (HMPREF9207_RS01245 or HMPREF9207_RS01250 or HMPREF9207_RS10435 or HMPREF9207_RS02335) and (HMPREF9207_RS01260 or HMPREF9207_RS02345)

281. maltose transport via PEP:Pyr PTS
   Maltose [extracellular space] + Phosphoenolpyruvate [cytosol] -> Maltose 6-phosphate [cytosol] + Pyruvate [cytosol]
   Genes: HMPREF9207_RS00115 and unknown genes

282. mannose transport via ABC transporter
   ATP [cytosol] + H2O [cytosol] + D-Mannose [extracellular space] -> ADP [cytosol] + H+ [cytosol] + D-Mannose [cytosol] + phosphate [cytosol]

283. D-mannose transport via PEP:Pyr PTS
   D-Mannose [extracellular space] + Phosphoenolpyruvate [cytosol] -> D-Mannose 6-phosphate [cytosol] + Pyruvate [cytosol]
   Genes: HMPREF9207_RS03785 and unknown gene and HMPREF9207_RS03785 and HMPREF9207_RS03785 and HMPREF9207_RS00115

284. transport of D-Glucuronate Midazolam-glucuronide
   Midazolam-Glucuronide [extracellular space] -> Midazolam-Glucuronide [cytosol]
   Genes: 679195.3.783_58.peg

285. transport of D-Glucuronate Midazolam Glucuronide
   Midazolam Glucuronide [extracellular space] -> Midazolam Glucuronide [cytosol]
   Genes: 679195.3.783_58.peg

286. beta-glucuronidase reaction product export Midazolam
   Midazolam [cytosol] -> Midazolam [extracellular space]

287. L-methionyl-L-alanine transport via ABC system
   ATP [cytosol] + H2O [cytosol] + L-methionyl-L-alanine [extracellular space] -> ADP [cytosol] + H+ [cytosol] + L-methionyl-L-alanine [cytosol] + phosphate [cytosol]
   Genes: HMPREF9207_RS04415 or (HMPREF9207_RS04420 or HMPREF9207_RS01835) or HMPREF9207_RS01685 or HMPREF9207_RS04435

288. D-methionine transport via ABC system
   ATP [cytosol] + H2O [cytosol] + D-Methionine [extracellular space] -> ADP [cytosol] + H+ [cytosol] + D-Methionine [cytosol] + phosphate [cytosol]
   Genes: (WP_002515988.1 or HMPREF9207_RS06200) and unknown gene and HMPREF9207_RS06190

289. L-methionine S-oxide transport via ABC system
   ATP [cytosol] + H2O [cytosol] + L-Methionine Sulfoxide [extracellular space] -> ADP [cytosol] + H+ [cytosol] + L-Methionine Sulfoxide [cytosol] + phosphate [cytosol]
   Genes: (WP_002515988.1 or HMPREF9207_RS06200) and unknown gene and HMPREF9207_RS06190

290. L-methionine R-oxide transport via ABC system
   ATP [cytosol] + H2O [cytosol] + L-methionine-R-sulfoxide [extracellular space] -> ADP [cytosol] + H+ [cytosol] + L-methionine-R-sulfoxide [cytosol] + phosphate [cytosol]
   Genes: (HMPREF9207_RS06200 or WP_002515988.1) and HMPREF9207_RS06190 and unknown gene

291. L-methionine transport via ABC system
   ATP [cytosol] + H2O [cytosol] + L-methionine [extracellular space] -> ADP [cytosol] + H+ [cytosol] + L-methionine [cytosol] + phosphate [cytosol]
   Genes: 679195.3.1015_25.peg or 679195.3.1016_23.peg or 679195.3.1017_24.peg

292. transport of D-Glucuronate Misonidazole Glucuronide
   Misonidazole Glucuronide [extracellular space] -> Misonidazole Glucuronide [cytosol]
   Genes: 679195.3.783_58.peg

293. beta-glucuronidase reaction product export Misonidazole
   Misonidazole [cytosol] -> Misonidazole [extracellular space]

294. Menaquinone Secretion/ Uptake (Menaquinone 8)
   Menaquinone 8 [cytosol] <-> Menaquinone 8 [extracellular space]

295. mannitol transport via PEP:Pyr PTS
   D-Mannitol [extracellular space] + Phosphoenolpyruvate [cytosol] -> D-Mannitol 1-phosphate [cytosol] + Pyruvate [cytosol]
   Genes: unknown genes and HMPREF9207_RS00115 and unknown gene

296. manganese transport in via proton symport
   H+ [extracellular space] + Mn2+ [extracellular space] -> H+ [cytosol] + Mn2+ [cytosol]
   Genes: HMPREF9207_RS04950

297. transport of D-Glucuronate Morphine 3-Glucuronide
   Morphine 3-Glucuronide [extracellular space] -> Morphine 3-Glucuronide [cytosol]
   Genes: 679195.3.783_58.peg

298. transport of D-Glucuronate Morphine 6-Glucuronide
   Morphine 6-Glucuronide [extracellular space] -> Morphine 6-Glucuronide [cytosol]
   Genes: 679195.3.783_58.peg

299. beta-glucuronidase reaction product export Morphine
   Morphine [cytosol] -> Morphine [extracellular space]

300. transport of D-Glucuronate Metronidazole Beta-D-Glucuronide
   Metronidazole Beta-D-Glucuronide [extracellular space] -> Metronidazole Beta-D-Glucuronide [cytosol]
   Genes: 679195.3.783_58.peg